output_orthofinder_from_ec042 (PaulineGHG/aucomana): 5-methoxybenzimidazolyl adenosylcobamide biosynthesis from adenosylcobinamide-GDP
Organism: an organism or community that the file does not name
3 reactions and 3 genes.

1. Nicotinate-nucleotide--dimethylbenzimidazole phosphoribosyltransferase
   β-nicotinate D-ribonucleotide + 5-methoxybenzimidazole -> 5-methoxybenzimidazole ribotide phosphate + nicotinate + H+  (cytosol)
   Genes: ECIAI1_2072

2. cobalamin synthase
   adenosylcobinamide-GDP + 5-methoxybenzimidazole ribotide phosphate -> Coα-[α-(5-methoxybenzimidazolyl)]-Coβ-adenosylcobamide 5'-phosphate + GMP + H+  (cytosol)
   Genes: ECIAI1_2073

3. alpha-ribazole phosphatase
   Coα-[α-(5-methoxybenzimidazolyl)]-Coβ-adenosylcobamide 5'-phosphate + H2O -> Coα-[α-(5-methoxybenzimidazolyl)]-Coβ-adenosylcobamide + phosphate  (cytosol)
   Genes: ECIAI1_0622